# Cardiolipin Biosynthesis CL(10:0/i-17:0/i-18:0/a-25:0) (SMP0182014, PW183706)

Organism: Homo sapiens
Category: Metabolic

## Description
Cardiolipin (CL) is an important component of the inner mitochondrial membrane where it constitutes about 20% of the total lipid composition. It is essential for the optimal function of numerous enzymes that are involved in mitochondrial energy metabolism (Wikipedia). Cardiolipin biosynthesis occurs mainly in the mitochondria, but there also exists an alternative synthesis route for CDP-diacylglycerol that takes place in the endoplasmic reticulum. This second route may supplement this pathway. All membrane-localized enzymes are coloured dark green in the image. First, dihydroxyacetone phosphate (or glycerone phosphate) from glycolysis is used by the cytosolic enzyme glycerol-3-phosphate dehydrogenase [NAD(+)] to synthesize sn-glycerol 3-phosphate. Second, the mitochondrial outer membrane enzyme glycerol-3-phosphate acyltransferase esterifies an acyl-group to the sn-1 position of sn-glycerol 3-phosphate to form 1-acyl-sn-glycerol 3-phosphate (lysophosphatidic acid or LPA). Third, the enzyme 1-acyl-sn-glycerol-3-phosphate acyltransferase converts LPA into phosphatidic acid (PA or 1,2-diacyl-sn-glycerol 3-phosphate) by esterifying an acyl-group to the sn-2 position of the glycerol backbone. PA is then transferred to the inner mitochondrial membrane to continue cardiolipin synthesis. Fourth, magnesium-dependent phosphatidate cytidylyltransferase catalyzes the conversion of PA into CDP-diacylglycerol. Fifth, CDP-diacylglycerol--glycerol-3-phosphate 3-phosphatidyltransferase synthesizes phosphatidylglycerophosphate (PGP). Sixth, phosphatidylglycerophosphatase and protein-tyrosine phosphatase dephosphorylates PGP to form phosphatidylglycerol (PG). Last, cardiolipin synthase catalyzes the synthesis of cardiolipin by transferring a phosphatidyl group from a second CDP-diacylglycerol to PG. It requires a divalent metal cation cofactor.

## Proteins
Glycerol-3-phosphate dehydrogenase [NAD(+)], cytoplasmic (GPD1, P21695); 1-Acyl-sn-glycerol-3-phosphate acyltransferase epsilon (AGPAT5, Q9NUQ2); Phosphatidate cytidylyltransferase 2 (CDS2, O95674); CDP-diacylglycerol--glycerol-3-phosphate 3-phosphatidyltransferase, mitochondrial (PGS1, Q32NB8); Phosphatidylglycerophosphatase and protein-tyrosine phosphatase 1 (PTPMT1, Q8WUK0); Cardiolipin synthase (CRLS1, Q9UJA2); Glycerol-3-phosphate acyltransferase

## Genes in the diagram
GPAM

## Metabolites
CDP-DG(i-18:0/a-25:0); Coenzyme A; Cytidine monophosphate; Cytidine triphosphate; Decanoyl-CoA; Dihydroxyacetone phosphate; Glycerol 3-phosphate; Hydrogen Ion; Isoheptadecanoyl-CoA; LysoPA(10:0/0:0); NAD; NADH; PA(10:0/i-17:0); PG(16:0/16:0); Phosphate; Pyrophosphate; Water

## Reactions among these elements
1. Dihydroxyacetone phosphate + NADH => Glycerol 3-phosphate + NAD; enzyme: Glycerol-3-phosphate dehydrogenase [NAD(+)], cytoplasmic (GPD1)
2. Decanoyl-CoA + Glycerol 3-phosphate => Coenzyme A + LysoPA(10:0/0:0); enzyme: Glycerol-3-phosphate acyltransferase (GPAM), glycerol-3-phosphate acyltransferase
3. LysoPA(10:0/0:0) + Isoheptadecanoyl-CoA => Coenzyme A + PA(10:0/i-17:0); enzyme: 1-Acyl-sn-glycerol-3-phosphate acyltransferase epsilon

## References
PMID 16678169, PMID 21173190, PMID 22409430, PMID 18238778, PMID 16460752, PMID 24549054, PMID 7772607, PMID 14702039, PMID 17974005